Pathway: 2-Oxocarboxylic acid metabolism - Rummeliibacillus stabekisii
KEGG pathway rst01210
Organism: Rummeliibacillus stabekisii (Prokaryotes > Bacteria > Bacilli > Rummeliibacillus)
Projected from a reference pathway through KEGG orthologs, so not all of it need apply to this organism.
Only part of this genome's gene assignments is listed here.
Class: Pathway map

[Citrate cycle, first carbon oxidation, oxaloacetate => 2-oxoglutarate (module M00010, complete in this genome)]
(1) Oxaloacetate + Acetyl-CoA => Citrate. Citrate + CoA <=> Acetyl-CoA + H2O + Oxaloacetate (R00351, EC 2.3.3.5). Catalysed by 2-methylcitrate synthase: ATY39_09060.
(2) Citrate => Isocitrate. Citrate <=> cis-Aconitate + H2O (R01325, EC 4.2.1.3). Catalysed by aconitate hydratase A / 2-methylisocitrate dehydratase: ATY39_05590. Then: Isocitrate <=> cis-Aconitate + H2O (R01900, EC 4.2.1.3). Catalysed by aconitate hydratase A / 2-methylisocitrate dehydratase: ATY39_05590. Alternatively: Citrate <=> Isocitrate (R01324, EC 4.2.1.3). Catalysed by aconitate hydratase A / 2-methylisocitrate dehydratase: ATY39_05590.
(3) Isocitrate => 2-Oxoglutarate. Isocitrate + NADP+ <=> Oxalosuccinate + NADPH + H+ (R01899, EC 1.1.1.42). Catalysed by isocitrate dehydrogenase: ATY39_09055. Then: Oxalosuccinate <=> 2-Oxoglutarate + CO2 (R00268, EC 1.1.1.42). Catalysed by isocitrate dehydrogenase: ATY39_09055. Alternatively: Isocitrate + NADP+ <=> 2-Oxoglutarate + CO2 + NADPH + H+ (R00267, EC 1.1.1.42). Catalysed by isocitrate dehydrogenase: ATY39_09055.

[Further reactions]
* Pyruvate => (S)-2-Acetolactate. (S)-2-Acetolactate + CO2 <=> 2 Pyruvate (R00226, EC 2.2.1.6). Catalysed by acetolactate synthase I/II/III large subunit: ATY39_14915.
* 2-Oxobutanoate => (S)-2-Aceto-2-hydroxybutanoate. Pyruvate + 2-Oxobutanoate <=> (S)-2-Aceto-2-hydroxybutanoate + CO2 (R08648, EC 2.2.1.6). Catalysed by acetolactate synthase I/II/III large subunit: ATY39_14915.
* L-Aspartate => 4-Phospho-L-aspartate. ATP + L-Aspartate <=> ADP + 4-Phospho-L-aspartate (R00480, EC 2.7.2.4). Catalysed by aspartate kinase: ATY39_02075, ATY39_08075.
* 4-Phospho-L-aspartate => L-Aspartate 4-semialdehyde. L-Aspartate 4-semialdehyde + Orthophosphate + NADP+ <=> 4-Phospho-L-aspartate + NADPH + H+ (R02291, EC 1.2.1.11). Catalysed by aspartate-semialdehyde dehydrogenase: ATY39_03245.
* 2-Oxoglutarate => Succinyl-CoA. 2 Reduced ferredoxin + Succinyl-CoA + CO2 + 2 H+ <=> 2 Oxidized ferredoxin + 2-Oxoglutarate + CoA (R01197, EC 1.2.7.11, 1.2.7.3). Catalysed by 2-oxoglutarate/2-oxoacid ferredoxin oxidoreductase subunit alpha: ATY39_03350; 2-oxoglutarate/2-oxoacid ferredoxin oxidoreductase subunit beta: ATY39_03355.
* 2-Oxoglutarate => Succinyl-CoA. 2-Oxoglutarate + CoA + NAD+ <=> Succinyl-CoA + CO2 + NADH + H+ (R08549, EC 1.2.1.105). Catalysed by 2-oxoglutarate dehydrogenase E1 component: ATY39_07280; dihydrolipoyl dehydrogenase: ATY39_01280, ATY39_01925, ATY39_05000; 2-oxoglutarate dehydrogenase E2 component (dihydrolipoamide succinyltransferase): ATY39_07275.
* 2-Oxoadipate => Glutaryl-CoA. 2-Oxoadipate + CoA + NAD+ <=> Glutaryl-CoA + CO2 + NADH + H+ (R01933, EC 1.2.1.-). Catalysed by dihydrolipoyl dehydrogenase: ATY39_01280, ATY39_01925, ATY39_05000; 2-oxoglutarate dehydrogenase E2 component (dihydrolipoamide succinyltransferase): ATY39_07275.
* Pyruvate => Acetyl-CoA. Pyruvate + CoA + NAD+ <=> Acetyl-CoA + CO2 + NADH + H+ (R00209, EC 1.2.1.104). Catalysed by pyruvate dehydrogenase E1 component subunit alpha: ATY39_01910; pyruvate dehydrogenase E1 component subunit beta: ATY39_01915; dihydrolipoyl dehydrogenase: ATY39_01280, ATY39_01925, ATY39_05000; pyruvate dehydrogenase E2 component (dihydrolipoyllysine-residue acetyltransferase): ATY39_01920.
* Pyruvate => Acetyl-CoA. 2 Reduced ferredoxin + Acetyl-CoA + CO2 + 2 H+ <=> 2 Oxidized ferredoxin + Pyruvate + CoA (R01196, EC 1.2.7.11). Catalysed by 2-oxoglutarate/2-oxoacid ferredoxin oxidoreductase subunit alpha: ATY39_03350; 2-oxoglutarate/2-oxoacid ferredoxin oxidoreductase subunit beta: ATY39_03355.
* 3-Methyl-2-oxobutanoic acid => 2-Methylpropanoyl-CoA. 3-Methyl-2-oxobutanoic acid + CoA + NAD+ <=> 2-Methylpropanoyl-CoA + CO2 + NADH + H+ (R01210, EC 1.2.1.25). Catalysed by 2-oxoisovalerate dehydrogenase E1 component subunit alpha: ATY39_01265, ATY39_05005; 2-oxoisovalerate dehydrogenase E1 component subunit beta: ATY39_01270, ATY39_05010; dihydrolipoyl dehydrogenase: ATY39_01280, ATY39_01925, ATY39_05000; 2-oxoisovalerate dehydrogenase E2 component (dihydrolipoyl transacylase): ATY39_01275, ATY39_05015.
* (S)-3-Methyl-2-oxopentanoic acid => (S)-2-Methylbutanoyl-CoA. (S)-3-Methyl-2-oxopentanoic acid + CoA + NAD+ <=> (S)-2-Methylbutanoyl-CoA + CO2 + NADH + H+ (R03171, EC 1.2.1.25). Catalysed by 2-oxoisovalerate dehydrogenase E1 component subunit alpha: ATY39_01265, ATY39_05005; 2-oxoisovalerate dehydrogenase E1 component subunit beta: ATY39_01270, ATY39_05010; dihydrolipoyl dehydrogenase: ATY39_01280, ATY39_01925, ATY39_05000; 2-oxoisovalerate dehydrogenase E2 component (dihydrolipoyl transacylase): ATY39_01275, ATY39_05015.
* 4-Methyl-2-oxopentanoate => 3-Methylbutanoyl-CoA. 4-Methyl-2-oxopentanoate + CoA + NAD+ <=> 3-Methylbutanoyl-CoA + CO2 + NADH + H+ (R01651, EC 1.2.1.25). Catalysed by 2-oxoisovalerate dehydrogenase E1 component subunit alpha: ATY39_01265, ATY39_05005; 2-oxoisovalerate dehydrogenase E1 component subunit beta: ATY39_01270, ATY39_05010; dihydrolipoyl dehydrogenase: ATY39_01280, ATY39_01925, ATY39_05000; 2-oxoisovalerate dehydrogenase E2 component (dihydrolipoyl transacylase): ATY39_01275, ATY39_05015.

[Modules complete in this genome]
* Citrate cycle, first carbon oxidation, oxaloacetate => 2-oxoglutarate (M00010)
* Citrate cycle, second carbon oxidation, 2-oxoglutarate => oxaloacetate (M00011)
* Pyruvate oxidation, pyruvate => acetyl-CoA (M00307)
